Thiamine metabolism in Bacteroides sp. D2
Subsystem of . (ModelSEED/MicrobiomeNotebooks), a genome-scale metabolic model of Bacteroides sp. D2. It holds 9 reactions and 8 genes.
The model file names no subsystems; reactions are grouped by the subsystem or pathway that their identifiers have in BiGG, VMH, KEGG or MetaCyc, so a group may be only a fragment of its pathway.

1. ATP:4-amino-5-hydroxymethyl-2-methylpyrimidine 5-phosphotransferase, EC 2.7.1.49
   ATP + Toxopyrimidine → ADP + H+ + 4-Amino-5-phosphomethyl-2-methylpyrimidine  (cytosol)
   Genes: KJGNCK_19585

2. ATP:4-amino-2-methyl-5-phosphomethylpyrimidine phosphotransferase, EC 2.7.4.7
   ATP + H+ + 4-Amino-5-phosphomethyl-2-methylpyrimidine → ADP + 4-Amino-2-methyl-5-diphosphomethylpyrimidine  (cytosol)
   Genes: KJGNCK_19585

3. 2-methyl-4-amino-5-hydroxymethylpyrimidine-diphosphate:4-methyl-5-(2-phosphoethyl)-thiazole 2-methyl-4-aminopyridine-5-methenyltransferase, EC 2.5.1.3
   4-Methyl-5--2-phosphoethyl-thiazole + 4-Amino-2-methyl-5-diphosphomethylpyrimidine → PPi + Thiamine phosphate  (cytosol)
   Genes: KJGNCK_20960

4. ATP:thiamin-phosphate phosphotransferase, EC 2.7.4.16
   ATP + H+ + Thiamine phosphate → ADP + TPP  (cytosol)
   Genes: KJGNCK_09285

5. thiamine-phosphate diphosphorylase, EC 2.5.1.3
   2 H+ + 4-Amino-2-methyl-5-diphosphomethylpyrimidine + 2-(2-Carboxy-4-methylthiazol-5-yl)ethyl phosphate → CO2 + PPi + Thiamine phosphate  (cytosol)
   Genes: KJGNCK_20960

6. ATP:thiamine diphosphotransferase, EC 2.7.6.2
   ATP + Thiamin → AMP + TPP + H+  (cytosol)
   Genes: KJGNCK_01025 or KJGNCK_01025

7. 1-Deoxy-D-xylulose-5-phosphate pyruvate-lyase (carboxylating), EC 2.2.1.7
   Pyruvate + H+ + Glyceraldehyde3-phosphate → CO2 + 1-deoxy-D-xylulose5-phosphate  (cytosol)
   Genes: KJGNCK_10740 or KJGNCK_23325

8. 2-(2-carboxy-4-methylthiazol-5-yl)ethyl phosphate isomerase, EC 5.3.99.10
   (2R,5Z)-4-methyl-5-[2-(phosphonatooxy)ethylidene]-2,5-dihydro-1,3-thiazole-2-carboxylate → 2-(2-Carboxy-4-methylthiazol-5-yl)ethyl phosphate  (cytosol)
   Genes: KJGNCK_20985

9. thiC (gene name), EC 4.1.99.17
   S-Adenosyl-L-methionine + AIR → Formate + L-Methionine + H+ + CO + 4-Amino-5-phosphomethyl-2-methylpyrimidine + 5'-Deoxyadenosine  (cytosol)
   Genes: KJGNCK_20970